# Cardiolipin Biosynthesis CL(18:2(9Z,12Z)/20:5(5Z,8Z,11Z,14Z,17Z)/20:4(5Z,8Z,11Z,14Z)/22:5(4Z,7Z,10Z,13Z,16Z)) (SMP0218436)

Organism: Homo sapiens
Category: Metabolic

## Description
Cardiolipin (CL) is an important component of the inner mitochondrial membrane where it constitutes about 20% of the total lipid composition. It is essential for the optimal function of numerous enzymes that are involved in mitochondrial energy metabolism (Wikipedia). Cardiolipin biosynthesis occurs mainly in the mitochondria, but there also exists an alternative synthesis route for CDP-diacylglycerol that takes place in the endoplasmic reticulum. This second route may supplement this pathway. All membrane-localized enzymes are coloured dark green in the image. First, dihydroxyacetone phosphate (or glycerone phosphate) from glycolysis is used by the cytosolic enzyme glycerol-3-phosphate dehydrogenase [NAD(+)] to synthesize sn-glycerol 3-phosphate. Second, the mitochondrial outer membrane enzyme glycerol-3-phosphate acyltransferase esterifies an acyl-group to the sn-1 position of sn-glycerol 3-phosphate to form 1-acyl-sn-glycerol 3-phosphate (lysophosphatidic acid or LPA). Third, the enzyme 1-acyl-sn-glycerol-3-phosphate acyltransferase converts LPA into phosphatidic acid (PA or 1,2-diacyl-sn-glycerol 3-phosphate) by esterifying an acyl-group to the sn-2 position of the glycerol backbone. PA is then transferred to the inner mitochondrial membrane to continue cardiolipin synthesis. Fourth, magnesium-dependent phosphatidate cytidylyltransferase catalyzes the conversion of PA into CDP-diacylglycerol. Fifth, CDP-diacylglycerol--glycerol-3-phosphate 3-phosphatidyltransferase synthesizes phosphatidylglycerophosphate (PGP). Sixth, phosphatidylglycerophosphatase and protein-tyrosine phosphatase dephosphorylates PGP to form phosphatidylglycerol (PG). Last, cardiolipin synthase catalyzes the synthesis of cardiolipin by transferring a phosphatidyl group from a second CDP-diacylglycerol to PG. It requires a divalent metal cation cofactor.

## References
PMID 16678169, PMID 21173190, PMID 22409430, PMID 18238778, PMID 16460752, PMID 24549054, PMID 7772607, PMID 14702039, PMID 17974005